Lysine biosynthesis in an organism or community that the file does not name
Subsystem of JX_bin_5_pep (JianfengLiu1/Biohydrogen_GEMs_iMeta), a genome-scale metabolic model of an organism or community that the file does not name. It holds 6 reactions and 2 genes.
The model file names no subsystems; reactions are grouped by the subsystem or pathway that their identifiers have in BiGG, VMH, KEGG or MetaCyc, so a group may be only a fragment of its pathway.

reaction | equation | compartment | EC | gene rule | PMID
THPAT: L-2,3,4,5-tetrahydrodipicolinate N2-acetyltransferase | Acetyl-CoA + H2O + 2,3,4,5-Tetrahydrodipicolinate <-> CoA + N-Acetyl-L-2-amino-6-oxopimelate | cytosol | 2.3.1.-, 2.3.1.89 | - | -
ADAPAT: E N-acetyl-L,L-diaminopimelate aminotransferase | L-Glutamate + N-Acetyl-L-2-amino-6-oxopimelate <-> 2-Oxoglutarate + N6-Acetyl-LL-2,6-diaminoheptanedioate | cytosol | 2.6.1.- | JX_bin_5_GM000684 | -
AACT | Acetyl-CoA + 2-Oxoglutarate + H2O + 2 H+ <-> CoA + 2 Hydroxybutane 1 2 4 tricarboxylate C7H7O7 | cytosol | - | JX_bin_5_GM001796 | -
HCITI | 2 Hydroxybutane 1 2 4 tricarboxylate C7H7O7 <-> Homoisocitrate C7H7O7 | cytosol | - | - | -
HICITD | Homoisocitrate C7H7O7 + NAD+ <-> 2 Oxoadipate + CO2 + 3 H+ + NADH | cytosol | - | JX_bin_5_GM001796 | -
DAPDA: N-acetyl-L,L-diaminopimelate deacetylase | H2O + N6-Acetyl-LL-2,6-diaminoheptanedioate <-> LL-2,6-Diaminoheptanedioate + Acetate | cytosol | 3.5.1.47 | - | -